Tyrosine metabolism in Staphylococcus aureus M1193
Subsystem of AGORA2 Staphylococcus aureus M1193, a genome-scale metabolic model of Staphylococcus aureus M1193, version 2.01. It holds 3 reactions and 4 genes.

reaction | equation | compartment | EC | gene rule | PMID
PPND: prephenate dehydrogenase | Nicotinamide adenine dinucleotide + Prephenate → 3-(4-hydroxyphenyl)pyruvate + Carbon dioxide + Nicotinamide adenine dinucleotide - reduced | cytosol | 1.3.1.12 | 1303784.3.2148_15.peg | -
TYRTA: Tyrosine Transaminase | 2-Oxoglutarate + L-tyrosine ⇌ 3-(4-hydroxyphenyl)pyruvate + L-glutamate | cytosol | 2.6.1.1, 2.6.1.5, 2.6.1.57, 2.6.1.9 | 1303784.3.1532_17.peg or 1303784.3.99_21.peg | -
PPND2: PrephenateNADP+ oxidoreductase(decarboxylating) | Nicotinamide adenine dinucleotide phosphate + Prephenate → 3-(4-hydroxyphenyl)pyruvate + Carbon dioxide + Nicotinamide adenine dinucleotide phosphate - reduced | cytosol | 1.3.1.13 | I893_RS14725 | -

Genes: 1303784.3.2148_15.peg, I893_RS14725, 1303784.3.1532_17.peg, 1303784.3.99_21.peg